One subsystem of Lactobacillus paracasei subsp. paracasei CNCM I-4648 (Tjmoutinho/Lactobacillus), a genome-scale metabolic model of Lacticaseibacillus paracasei subsp. paracasei: 11 reactions and 18 genes.
The model file names no subsystems; reactions are grouped by the subsystem or pathway that their identifiers have in BiGG, VMH, KEGG or MetaCyc, so a group may be only a fragment of its pathway.

reaction | equation | compartment | EC | gene rule | PMID
(R)-Lactate:ferricytochrome-c 2-oxidoreductase | 2 Cytochrome c3+ + D-Lactate <-> Pyruvate + 2 H+ + 2 Cytochrome c2+ | cytosol | 1.1.2.4 | 1256215_._3_._peg_._2310 or 1256215_._3_._peg_._712 | -
Pyruvate:oxygen 2-oxidoreductase (phosphorylating) | O2 + Phosphate + Pyruvate + H+ -> CO2 + H2O2 + Acetylphosphate | cytosol | 1.2.3.3 | 1256215_._3_._peg_._2119 or 1256215_._3_._peg_._281 | -
(R)-Lactate:NAD+ oxidoreductase | NAD + D-Lactate <-> NADH + Pyruvate + H+ | cytosol | 1.1.1.28 | (1256215_._3_._peg_._2310 or 1256215_._3_._peg_._712) or (1256215_._3_._peg_._2310 or 1256215_._3_._peg_._712) | -
(S)-Lactate:ferricytochrome-c 2-oxidoreductase | 2 Cytochrome c3+ + L-Lactate <-> Pyruvate + 2 H+ + 2 Cytochrome c2+ | cytosol | 1.1.2.3 | 1256215_._3_._peg_._1006 or 1256215_._3_._peg_._2265 or 1256215_._3_._peg_._2457 | -
ATP:pyruvate,phosphate phosphotransferase | ATP + Phosphate + Pyruvate <-> PPi + AMP + Phosphoenolpyruvate + 2 H+ | cytosol | 2.7.9.1 | 1256215_._3_._peg_._606 | -
Acetyl-CoA:formate C-acetyltransferase | Acetyl-CoA + Formate <-> CoA + Pyruvate | cytosol | 2.3.1.54 | 1256215_._3_._peg_._2337 or 1256215_._3_._peg_._1118 | -
oxaloacetate carboxy-lyase (pyruvate-forming) | Oxaloacetate + H+ -> CO2 + Pyruvate | cytosol | 1.1.1.38, 1.1.1.40, 4.1.1.112 | 1256215_._3_._peg_._2409 or 1256215_._3_._peg_._195 or 1256215_._3_._peg_._205 | -
(S)-lactaldehyde:NAD+ oxidoreductase | H2O + NAD + L-Lactaldehyde <-> NADH + 2 H+ + L-Lactate | cytosol | 1.2.1.-, 1.2.1.21, 1.2.1.22 | 1256215_._3_._peg_._2158 | -
(S)-lactate acetaldehyde-lyase (formate-forming) | L-Lactate <-> Formate + Acetaldehyde | cytosol | 4.1.2.36 | 1256215_._3_._peg_._2132 or 1256215_._3_._peg_._321 | -
(S)-malate:NAD+ oxidoreductase (decarboxylating) | NAD + L-Malate -> NADH + CO2 + Pyruvate | cytosol | 1.1.1.38, 1.1.1.39 | 1256215_._3_._peg_._418 | -
(S)-Malate:NADP+ oxidoreductase(oxaloacetate-decarboxylating) | NADP + L-Malate -> NADPH + CO2 + Pyruvate | cytosol | 1.1.1.40 | 1256215_._3_._peg_._2685 | -

Subsystem: Pyruvate metabolism